Ochrobactrum_SEED_model (davidarturolr/BCOM4102): Exchange and demand reactions
Organism: an organism or community that the file does not name
62 reactions.

Boundary reactions, extracellular_0, both ways: L-methionine R-oxide; Pb; Cd2+; Cbl; Glycerol-3-phosphate; H2O; Ubiquinone-8; Ubiquinol-8; Cu2+; H+; L-Leucine; NH3; Glycerol; L-Methionine; D-Methionine; Allantoin; Amylotriose; Cytosine; Mg; Thiamin; Maltose; L-Lactate; Sulfate; L-Proline; fe3; Na+; Mn2+; Co2+; L-Methionine S-oxide; Hg2+; Phosphate; H2S2O3; Maltohexaose; L-Isoleucine; BIOT; O2; Uracil; L-Valine; K+; L-Lysine; CO2; Zn2+; L-Histidine; Spermidine; CoA; Cl-; Palmitate; Adenosine; GMP; Folate; dATP; dGTP; L-Phenylalanine; ocdca; Lanosterol; L-Tyrosine; L-Tryptophan; Heme; Myristic acid; Ca2+; Menaquinone 7.

Boundary reactions, cytosol_0, both ways: Biomass.